Butanoate metabolism in Saccharomyces cerevisiae S288C
Subsystem of Model Exported from COBRA Toolbox (hongzhonglu/yeast_GEM_multi_omics_analysis), a genome-scale metabolic model of Saccharomyces cerevisiae S288C. It holds 6 reactions and 5 genes.

reaction | equation | compartment | EC | gene rule | PMID
r_0003: (R,R)-butanediol dehydrogenase | (R,R)-2,3-butanediol + NAD ⇌ (R)-acetoin + H+ + NADH | cytoplasm | - | BDH1 | -
r_0095: acetaldehyde condensation | 2 acetaldehyde → (R)-acetoin | cytoplasm | - | PDC6 or PDC1 or PDC5 | -
r_4153: (R)-Acetoin:NAD+ oxidoreductase | H+ + NADH + diacetyl → (R)-acetoin + NAD | cytoplasm | - | BDH2 | -
r_4154: Probable diacetyl reductase [(R)-acetoin forming] 2 (EC 1.1.1.303) | NAD + (R)-acetoin ⇌ H+ + diacetyl + NADH | cytoplasm | - | BDH2 | -
r_4396: Acetoacetate:CoA ligase (AMP-forming) | ATP + CoA + acetoacetate → acetoacetyl-CoA + AMP + diphosphate | cytoplasm | - | - | -
r_4763: meso-2,3-butanediol dehydrogenase | NAD + meso-2,3-butanediol ⇌ H+ + NADH + acetoin | cytoplasm | - | BDH2 or BDH1 | -

Genes: BDH1, PDC6, PDC1, PDC5, BDH2